One subsystem of KBase model GCF_000015565.1, a genome-scale metabolic model of Verminephrobacter eiseniae EF01-2: 4 reactions and 13 genes.
The model file names no subsystems; reactions are grouped by the subsystem or pathway that their identifiers have in BiGG, VMH, KEGG or MetaCyc, so a group may be only a fragment of its pathway.

1. gamma-L-Glutamyl-L-cysteine:glycine ligase (ADP-forming), EC 6.3.2.3
   ATP + Glycine + gamma-Glutamylcysteine → ADP + Phosphate + GSH + H+  (cytosol)
   Genes: gshB [VEIS_RS04560] and VEIS_RS24640

2. glutathione gamma-glutamylaminopeptidase, EC 2.3.2.2, 3.4.19.13
   H2O + GSH ⇌ L-Glutamate + Cys-Gly  (cytosol)
   Genes: VEIS_RS17120 and ggt [VEIS_RS16715] and VEIS_RS09445 and ggt [VEIS_RS03055] and ggt [VEIS_RS20310]

3. L-Glutamate:L-cysteine gamma-ligase (ADP-forming), EC 6.3.2.2
   ATP + L-Glutamate + L-Cysteine → ADP + Phosphate + H+ + gamma-Glutamylcysteine  (cytosol)
   Genes: gshA [VEIS_RS02685]

4. L-cysteinylglycine dipeptidase, EC 3.4.11.1, 3.4.11.2, 3.4.11.23
   H2O + Cys-Gly ⇌ Glycine + L-Cysteine  (cytosol)
   Genes: (VEIS_RS17025 and map [VEIS_RS17485]) or VEIS_RS23875 or VEIS_RS14205 or pepN [VEIS_RS05645] or (VEIS_RS18850 and VEIS_RS22205) or (VEIS_RS18850 and VEIS_RS22205)

Genes: gshB, VEIS_RS24640, gshA, VEIS_RS17025, map, VEIS_RS23875, VEIS_RS14205, pepN, VEIS_RS18850, VEIS_RS22205, VEIS_RS17120, ggt, VEIS_RS09445

Subsystem: Glutathione metabolism